Threonine and Lysine Metabolism in Achromobacter xylosoxidans
Subsystem of Achromobacter xylosoxidans GCA_029837755.1 (cristalzucsd/Achromobacter_xylosoxidans), a genome-scale metabolic model of Achromobacter xylosoxidans. It holds 19 reactions and 22 genes.
The model file names no subsystems; reactions are grouped by the subsystem or pathway that their identifiers have in BiGG, VMH, KEGG or MetaCyc, so a group may be only a fragment of its pathway.

- N-Succinyl-LL-2,6-diaminoheptanedioate + H2O → LL-2,6-Diaminoheptanedioate + Succinate in the cytoplasm. Succinyl-diaminopimelate desuccinylase (EC 3.5.1.18), encoded by G_MDH0522225__46__1.
- LL-2,6-Diaminoheptanedioate ⇌ Meso-2,6-Diaminoheptanedioate in the cytoplasm. Diaminopimelate epimerase (EC 5.1.1.7), encoded by G_MDH0519247__46__1.
- H+ + Meso-2,6-Diaminoheptanedioate → L-Lysine + CO2 in the cytoplasm. Diaminopimelate decarboxylase (EC 4.1.1.20), encoded by G_MDH0524902__46__1 or G_MDH0519147__46__1.
- H+ + L-Lysine → 1,5-Diaminopentane + CO2 in the cytoplasm. Lysine decarboxylase (EC 4.1.1.18), encoded by G_MDH0518675__46__1.
- L-Lysine ⇌ (3S)-3,6-Diaminohexanoate in the cytoplasm. Lysine 2,3-aminomutase (EC 5.4.3.2), encoded by G_MDH0524180__46__1.
- L-Homoserine + NADP+ ⇌ H+ + L-Aspartate 4-semialdehyde + NADPH in the cytoplasm. Homoserine dehydrogenase (NADPH) (EC 1.1.1.3), encoded by G_MDH0520465__46__1 or G_MDH0519312__46__1.
- L-Aspartate 4-semialdehyde + Pyruvate → H+ + 2 H2O + 2,3-Dihydrodipicolinate in the cytoplasm. Dihydrodipicolinate synthase, encoded by G_MDH0522463__46__1.
- H+ + NADPH + 2,3-Dihydrodipicolinate → NADP+ + 2,3,4,5-Tetrahydrodipicolinate in the cytoplasm. Dihydrodipicolinate reductase (NADPH) (EC 1.3.1.26), encoded by G_MDH0520708__46__1.
- H2O + 2,3,4,5-Tetrahydrodipicolinate + Succinyl-CoA → N-Succinyl-2-L-amino-6-oxoheptanedioate + CoA in the cytoplasm. Tetrahydrodipicolinate succinylase (EC 2.3.1.117), encoded by G_MDH0519795__46__1 or G_MDH0522224__46__1.
- 2-Oxoglutarate + N-Succinyl-LL-2,6-diaminoheptanedioate ⇌ L-Glutamate + N-Succinyl-2-L-amino-6-oxoheptanedioate in the cytoplasm. Succinyldiaminopimelate transaminase (EC 2.6.1.17), encoded by G_MDH0522223__46__1.
- L-Aspartate 4-semialdehyde + Phosphate + NADP+ ⇌ H+ + NADPH + 4-Phospho-L-aspartate in the cytoplasm. Aspartate-semialdehyde dehydrogenase (EC 1.2.1.11), encoded by G_MDH0521406__46__1.
- L-Aspartate + ATP ⇌ ADP + 4-Phospho-L-aspartate in the cytoplasm. Aspartate kinase (EC 2.7.2.4), no gene assigned.
- L-Allo-threonine → Glycine + Acetaldehyde in the cytoplasm. L-allo-Threonine Aldolase, encoded by G_MDH0521094__46__1 or G_MDH0523152__46__1.
- L-Homoserine + ATP → H+ + ADP + O-Phospho-L-homoserine in the cytoplasm. Homoserine kinase (EC 2.7.1.39), encoded by G_MDH0521429__46__1.
- H2O + O-Phospho-L-homoserine → L-Threonine + Phosphate in the cytoplasm. Threonine synthase (EC 4.2.3.1), encoded by G_MDH0520464__46__1.
- L-Threonine → Glycine + Acetaldehyde in the cytoplasm. Threonine aldolase (EC 4.1.2.5, 4.1.2.48), encoded by G_MDH0519016__46__1 or G_MDH0519799__46__1 or G_MDH0523152__46__1.
- NADP+ + L-Allo-threonine ⇌ H+ + L-2-Amino-3-oxobutanoate + NADPH in the cytoplasm. L-allo-threonine dehydrogenase (EC 1.1.1.381), encoded by G_MDH0519797__46__1.
- H+ + L-2-Amino-3-oxobutanoate → Aminoacetone + CO2 in the cytoplasm. L-2-amino-3-oxobutanoate decarboxylation (spontaneous) (EC 1.1.1.381), spontaneous (no gene).
- H+ + Aminoacetone + NADH ⇌ NAD+ + 1-Aminopropan-2-ol in the cytoplasm. Aminopropanol dehydrogenase reversible (EC 2.3.1.37, 1.1.1.75), encoded by G_MDH0522977__46__1.